Path2Models BMID000000141862: Isoflavonoid biosynthesis
Organism: Bacillus thuringiensis subsp. konkukian (strain 97-27)
3 reactions and 2 genes.
The model assigns no subsystems; reactions are grouped by the KEGG pathway of their KEGG reaction, so a group may be only a fragment of its pathway. Arrows are two-way because the pipeline did not curate directions.

1. vestitone:NADP+ oxidoreductase, EC 1.3.1.45
   H(+) + 2'-Hydroformononetin + NADPH <=> vestitone + NADP(+)  (intracellular)
   Genes: BT9727_2810 or MetaCyc_GJID_2888_MONOMER

2. (+)-sophorol:NADP+ oxidoreductase, EC 1.3.1.45
   H(+) + H(+) + NADPH + 2'-hydroxypseudobaptigenin <=> NADP(+) + (+)-Sophorol  (intracellular)
   Genes: BT9727_2810

3. (-)-sophorol:NADP+ oxidoreductase, EC 1.3.1.45
   H(+) + H(+) + NADPH + 2'-hydroxypseudobaptigenin <=> NADP(+) + (-)-sophorol  (intracellular)
   Genes: MetaCyc_GJID_2888_MONOMER